Pathway: Microbial metabolism in diverse environments - Mycolicibacterium senegalense (part 1 of 3)
KEGG pathway msen01120
Organism: Mycolicibacterium senegalense (Prokaryotes > Bacteria > Actinomycetota > Mycolicibacterium)
Derived from the reference map by orthology, which does not show that the pathway is active here.
Class: Pathway map

## Pentose phosphate pathway (Pentose phosphate cycle) (module M00004, complete in this genome)
1) beta-D-Glucose 6-phosphate <=> D-Glucono-1,5-lactone 6-phosphate. beta-D-Glucose 6-phosphate + NADP+ <=> D-Glucono-1,5-lactone 6-phosphate + NADPH + H+ (R02736, EC 1.1.1.363, 1.1.1.49). Catalysed by glucose-6-phosphate 1-dehydrogenase: zwf (K3U95_11830). Alternatively: beta-D-Glucose 6-phosphate + NAD+ <=> D-Glucono-1,5-lactone 6-phosphate + NADH + H+ (R10907, EC 1.1.1.363). Catalysed by glucose-6-phosphate 1-dehydrogenase: zwf.
2) D-Glucono-1,5-lactone 6-phosphate <=> 6-Phospho-D-gluconate. D-Glucono-1,5-lactone 6-phosphate + H2O <=> 6-Phospho-D-gluconate (R02035, EC 3.1.1.31). Catalysed by 6-phosphogluconolactonase: pgl (K3U95_11820).
3) 6-Phospho-D-gluconate <=> D-Ribulose 5-phosphate. 6-Phospho-D-gluconate + NADP+ <=> D-Ribulose 5-phosphate + CO2 + NADPH + H+ (R01528, EC 1.1.1.44). Catalysed by 6-phosphogluconate dehydrogenase: gnd (K3U95_00015), gndA (K3U95_13985). Alternatively: 6-Phospho-D-gluconate + NAD+ <=> D-Ribulose 5-phosphate + CO2 + NADH + H+ (R10221, EC 1.1.1.343). Catalysed by 6-phosphogluconate dehydrogenase: gnd, gndA.
4) D-Ribulose 5-phosphate <=> D-Xylulose 5-phosphate (R01529, EC 5.1.3.1). Catalysed by ribulose-phosphate 3-epimerase: rpe (K3U95_11635).
5) From the product of step 3: D-Ribulose 5-phosphate <=> D-Ribose 5-phosphate. D-Ribose 5-phosphate <=> D-Ribulose 5-phosphate (R01056, EC 5.3.1.6). Catalysed by ribose 5-phosphate isomerase B: K3U95_03915, K3U95_10145.
6) D-Ribose 5-phosphate + D-Xylulose 5-phosphate <=> Sedoheptulose 7-phosphate + D-Glyceraldehyde 3-phosphate. Sedoheptulose 7-phosphate + D-Glyceraldehyde 3-phosphate <=> D-Ribose 5-phosphate + D-Xylulose 5-phosphate (R01641, EC 2.2.1.1). Catalysed by transketolase: K3U95_08930, K3U95_08935, tkt (K3U95_11840).
7) Sedoheptulose 7-phosphate + D-Glyceraldehyde 3-phosphate <=> D-Erythrose 4-phosphate + D-Fructose 6-phosphate (R08575, EC 2.2.1.2). Catalysed by transaldolase: tal (K3U95_11835).
8) D-Erythrose 4-phosphate + D-Xylulose 5-phosphate <=> D-Fructose 6-phosphate + D-Glyceraldehyde 3-phosphate. D-Fructose 6-phosphate + D-Glyceraldehyde 3-phosphate <=> D-Erythrose 4-phosphate + D-Xylulose 5-phosphate (R01067, EC 2.2.1.1). Catalysed by transketolase: K3U95_08930, K3U95_08935, tkt.
9) D-Fructose 6-phosphate <=> alpha-D-Glucose 6-phosphate. alpha-D-Glucose 6-phosphate <=> D-Fructose 6-phosphate (R13199, EC 5.3.1.9). Catalysed by glucose-6-phosphate isomerase: pgi (K3U95_23205).
10) alpha-D-Glucose 6-phosphate <=> beta-D-Glucose 6-phosphate (R02739, EC 5.3.1.9). Catalysed by glucose-6-phosphate isomerase: pgi.

## Trans-cinnamate degradation, trans-cinnamate => acetyl-CoA (module M00545, complete in this genome)
1) trans-Cinnamate <=> cis-3-(3-Carboxyethenyl)-3,5-cyclohexadiene-1,2-diol. trans-Cinnamate + Oxygen + NADH + H+ <=> cis-3-(3-Carboxyethenyl)-3,5-cyclohexadiene-1,2-diol + NAD+ (R06783, EC 1.14.12.19). Catalysed by 3-phenylpropionate/trans-cinnamate dioxygenase ferredoxin reductase component: K3U95_07570, K3U95_13850.
2) cis-3-(3-Carboxyethenyl)-3,5-cyclohexadiene-1,2-diol <=> trans-2,3-Dihydroxycinnamate. Reaction R06785. No gene is listed for this step.
3) From the substrate of step 1: trans-Cinnamate => trans-3-Hydroxycinnamate. Reaction R06781. No gene is listed for this step.
4) trans-3-Hydroxycinnamate <=> trans-2,3-Dihydroxycinnamate. trans-3-Hydroxycinnamate + Oxygen + NADH + H+ <=> trans-2,3-Dihydroxycinnamate + H2O + NAD+ (R06787, EC 1.14.13.127). Catalysed by 3-(3-hydroxy-phenyl)propionate hydroxylase: K3U95_09040.
5) trans-2,3-Dihydroxycinnamate <=> 2-Hydroxy-6-ketononatrienedioate. trans-2,3-Dihydroxycinnamate + Oxygen <=> 2-Hydroxy-6-ketononatrienedioate (R06788, EC 1.13.11.16). Catalysed by 2,3-dihydroxyphenylpropionate 1,2-dioxygenase: K3U95_09045.
6) 2-Hydroxy-6-ketononatrienedioate <=> 2-Hydroxy-2,4-pentadienoate. 2-Hydroxy-6-ketononatrienedioate + H2O <=> 2-Hydroxy-2,4-pentadienoate + Fumarate (R06789, EC 3.7.1.14). Catalysed by 2-hydroxy-6-oxonona-2,4-dienedioate hydrolase: K3U95_09035.
7) 2-Hydroxy-2,4-pentadienoate <=> 4-Hydroxy-2-oxopentanoate. 2-Hydroxy-2,4-pentadienoate + H2O <=> 4-Hydroxy-2-oxopentanoate (R02601, EC 4.2.1.80). Catalysed by 2-keto-4-pentenoate hydratase: K3U95_25170.
8) 4-Hydroxy-2-oxopentanoate <=> Acetaldehyde. Acetaldehyde + Pyruvate <=> 4-Hydroxy-2-oxopentanoate (R00750, EC 4.1.3.39). Catalysed by 4-hydroxy 2-oxovalerate aldolase: dmpG (K3U95_25160).
9) Acetaldehyde <=> Acetyl-CoA. Acetaldehyde + CoA + NAD+ <=> Acetyl-CoA + NADH + H+ (R00228, EC 1.2.1.10). Catalysed by acetaldehyde dehydrogenase: K3U95_25165.

## Ectoine biosynthesis, aspartate => ectoine (module M00033, complete in this genome)
1) L-Aspartate <=> 4-Phospho-L-aspartate. ATP + L-Aspartate <=> ADP + 4-Phospho-L-aspartate (R00480, EC 2.7.2.4). Catalysed by aspartate kinase: K3U95_26820.
2) 4-Phospho-L-aspartate <=> L-Aspartate 4-semialdehyde. L-Aspartate 4-semialdehyde + Orthophosphate + NADP+ <=> 4-Phospho-L-aspartate + NADPH + H+ (R02291, EC 1.2.1.11). Catalysed by aspartate-semialdehyde dehydrogenase: K3U95_26815.
3) L-Aspartate 4-semialdehyde <=> L-2,4-Diaminobutanoate. L-Glutamate + L-Aspartate 4-semialdehyde <=> 2-Oxoglutarate + L-2,4-Diaminobutanoate (R06977, EC 2.6.1.76). Catalysed by diaminobutyrate-2-oxoglutarate transaminase: ectB (K3U95_15090), K3U95_25705.
4) L-2,4-Diaminobutanoate <=> N(gamma)-Acetyldiaminobutyrate. L-2,4-Diaminobutanoate + Acetyl-CoA <=> N(gamma)-Acetyldiaminobutyrate + CoA (R06978, EC 2.3.1.178). Catalysed by L-2,4-diaminobutyric acid acetyltransferase: ectA (K3U95_15095).
5) N(gamma)-Acetyldiaminobutyrate <=> Ectoine. N(gamma)-Acetyldiaminobutyrate <=> H2O + Ectoine (R06979, EC 4.2.1.108). Catalysed by L-ectoine synthase: K3U95_15085.

## Assimilatory sulfate reduction, sulfate => H2S (module M00176, complete in this genome)
1) Sulfate <=> Adenylyl sulfate. ATP + Sulfate <=> Diphosphate + Adenylyl sulfate (R00529, EC 2.7.7.4). Catalysed by bifunctional enzyme CysN/CysC: cysC (K3U95_03090), cysN (K3U95_08385); sulfate adenylyltransferase subunit 2: cysD (K3U95_03095), cysD (K3U95_08380).
2) Adenylyl sulfate <=> 3'-Phosphoadenylyl sulfate. ATP + Adenylyl sulfate <=> ADP + 3'-Phosphoadenylyl sulfate (R00509, EC 2.7.1.25). Catalysed by bifunctional enzyme CysN/CysC: cysC, cysN.
3) 3'-Phosphoadenylyl sulfate <=> Sulfite. Thioredoxin + 3'-Phosphoadenylyl sulfate <=> Thioredoxin disulfide + Sulfite + Adenosine 3',5'-bisphosphate (R02021, EC 1.8.4.8). Catalysed by phosphoadenosine phosphosulfate reductase: K3U95_16670.
4) Sulfite <=> Hydrogen sulfide. Hydrogen sulfide + 3 NADP+ + 3 H2O <=> Sulfite + 3 NADPH + 3 H+ (R00858, EC 1.8.1.2). Catalysed by sulfite reductase (NADPH) flavoprotein alpha-component: K3U95_15325. Alternatively: Hydrogen sulfide + 6 Oxidized ferredoxin + 3 H2O <=> Sulfite + 6 Reduced ferredoxin + 6 H+ (R00859, EC 1.8.7.1). Catalysed by sulfite reductase (ferredoxin): K3U95_16665.

## Methylcitrate cycle (module M00982, complete in this genome)
1) Oxaloacetate + Propanoyl-CoA <=> 2-Methylcitrate. Reaction R00931. No gene is listed for this step.
2) 2-Methylcitrate <=> 2-Methyl-trans-aconitate. Reaction R11263. No gene is listed for this step.
3) 2-Methyl-trans-aconitate <=> (Z)-But-2-ene-1,2,3-tricarboxylate. Reaction R11264. No gene is listed for this step.
* Alternative to steps 2-3: 2-Methylcitrate <=> (Z)-But-2-ene-1,2,3-tricarboxylate. 2-Methylcitrate <=> (Z)-But-2-ene-1,2,3-tricarboxylate + H2O (R04424, EC 4.2.1.79). Catalysed by 2-methylcitrate dehydratase: K3U95_09925.
4) (Z)-But-2-ene-1,2,3-tricarboxylate <=> (2S,3R)-3-Hydroxybutane-1,2,3-tricarboxylate. Reaction R04425. No gene is listed for this step.
5) (2S,3R)-3-Hydroxybutane-1,2,3-tricarboxylate <=> Succinate. (2S,3R)-3-Hydroxybutane-1,2,3-tricarboxylate <=> Pyruvate + Succinate (R00409, EC 4.1.3.30). Catalysed by isocitrate/methylisocitrate lyase: aceA (K3U95_04505), aceA (K3U95_14285); methylisocitrate lyase: prpB (K3U95_09930).
6) Succinate <=> Fumarate. Quinone + Succinate <=> Hydroquinone + Fumarate (R02164, EC 1.3.5.1). Catalysed by succinate dehydrogenase flavoprotein subunit: K3U95_01700, sdhA (K3U95_07940); succinate dehydrogenase iron-sulfur subunit: K3U95_01695, K3U95_07935; succinate dehydrogenase cytochrome b subunit: sdhC (K3U95_07950); succinate dehydrogenase membrane anchor subunit: K3U95_07945.
7) Fumarate <=> (S)-Malate. (S)-Malate <=> Fumarate + H2O (R01082, EC 4.2.1.2). Catalysed by fumarate hydratase, class I: K3U95_11175; fumarate hydratase, class II: K3U95_21880.
8) (S)-Malate <=> Oxaloacetate. (S)-Malate + NAD+ <=> Oxaloacetate + NADH + H+ (R00342, EC 1.1.1.37). Catalysed by malate dehydrogenase: K3U95_20600. Alternatively: (S)-Malate + Quinone <=> Oxaloacetate + Hydroquinone (R00361, EC 1.1.5.4). Catalysed by malate dehydrogenase (quinone): mqo (K3U95_17530).

## Dissimilatory nitrate reduction, nitrate => ammonia (module M00530, complete in this genome)
1) Nitrate <=> Nitrite. Nitrite + Acceptor + H2O <=> Nitrate + Reduced acceptor (R00798, EC 1.7.99.-). Catalysed by nitrate reductase / nitrite oxidoreductase, alpha subunit: K3U95_21435, K3U95_25290; nitrate reductase / nitrite oxidoreductase, beta subunit: narH (K3U95_21430), narH (K3U95_25295); nitrate reductase gamma subunit: narI (K3U95_21420), narI (K3U95_25305). Alternatively: Nitrate + Hydroquinone <=> Nitrite + Quinone + H2O (R09497, EC 1.7.5.1). Catalysed by nitrate reductase / nitrite oxidoreductase, alpha subunit: K3U95_21435, K3U95_25290; nitrate reductase / nitrite oxidoreductase, beta subunit: narH; nitrate reductase gamma subunit: narI.
2) Nitrite <=> Ammonia. Ammonia + 3 NAD+ + 2 H2O <=> Nitrite + 3 NADH + 3 H+ (R00787, EC 1.7.1.15). Catalysed by nitrite reductase (NADH) large subunit: nirB (K3U95_01735); nitrite reductase (NADH) small subunit: nirD (K3U95_01740).

## Phosphate acetyltransferase-acetate kinase pathway, acetyl-CoA => acetate (module M00579, complete in this genome)
1) Acetyl-CoA <=> Acetyl phosphate. Acetyl-CoA + Orthophosphate <=> CoA + Acetyl phosphate (R00230, EC 2.3.1.8). Catalysed by phosphate acetyltransferase: pta (K3U95_03800).
2) Acetyl phosphate <=> Acetate. ATP + Acetate <=> ADP + Acetyl phosphate (R00315, EC 2.7.2.1). Catalysed by acetate kinase: K3U95_03805.

## Reductive citrate cycle (Arnon-Buchanan cycle) (module M00173, partly present)
1) Acetyl-CoA <=> Pyruvate. 2 Reduced ferredoxin + Acetyl-CoA + CO2 + 2 H+ <=> 2 Oxidized ferredoxin + Pyruvate + CoA (R01196, EC 1.2.7.11). Catalysed by 2-oxoglutarate/2-oxoacid ferredoxin oxidoreductase subunit alpha: K3U95_10250; 2-oxoglutarate/2-oxoacid ferredoxin oxidoreductase subunit beta: K3U95_10255.
2) Pyruvate <=> Phosphoenolpyruvate. Reaction R00199 or R00206. No gene is listed for this step.
3) Phosphoenolpyruvate <=> Oxaloacetate. Orthophosphate + Oxaloacetate <=> H2O + Phosphoenolpyruvate + CO2 (R00345, EC 4.1.1.31). Catalysed by phosphoenolpyruvate carboxylase: ppc (K3U95_11790).
* Alternative to steps 2-3: Pyruvate <=> Oxaloacetate. ATP + Pyruvate + HCO3- <=> ADP + Orthophosphate + Oxaloacetate (R00344, EC 6.4.1.1). Catalysed by pyruvate carboxylase: K3U95_02340, K3U95_18175.
4) Oxaloacetate <=> (S)-Malate. Reaction R00342 (K3U95_20600), as in step 8 of module M00982.
5) (S)-Malate <=> Fumarate. Reaction R01082 (K3U95_11175, K3U95_21880), as in step 7 of module M00982.
6) Fumarate <=> Succinate. Reaction R02164 (K3U95_01700, sdhA, K3U95_01695, K3U95_07935, sdhC, K3U95_07945), as in step 6 of module M00982.
7) Succinate <=> Succinyl-CoA. ATP + Succinate + CoA <=> ADP + Orthophosphate + Succinyl-CoA (R00405, EC 6.2.1.5). Catalysed by succinyl-CoA synthetase alpha subunit: sucD (K3U95_23115); succinyl-CoA synthetase beta subunit: sucC (K3U95_23120).
8) Succinyl-CoA <=> 2-Oxoglutarate. 2 Reduced ferredoxin + Succinyl-CoA + CO2 + 2 H+ <=> 2 Oxidized ferredoxin + 2-Oxoglutarate + CoA (R01197, EC 1.2.7.11, 1.2.7.3). Catalysed by 2-oxoglutarate/2-oxoacid ferredoxin oxidoreductase subunit alpha: K3U95_10250; 2-oxoglutarate/2-oxoacid ferredoxin oxidoreductase subunit beta: K3U95_10255.
9) 2-Oxoglutarate <=> Isocitrate. Isocitrate + NADP+ <=> 2-Oxoglutarate + CO2 + NADPH + H+ (R00267, EC 1.1.1.42). Catalysed by isocitrate dehydrogenase: K3U95_07810.
10) Isocitrate <=> cis-Aconitate. Isocitrate <=> cis-Aconitate + H2O (R01900, EC 4.2.1.3). Catalysed by aconitate hydratase: K3U95_05155, K3U95_11965.
11) cis-Aconitate <=> Citrate. Citrate <=> cis-Aconitate + H2O (R01325, EC 4.2.1.3). Catalysed by aconitate hydratase: K3U95_05155, K3U95_11965.
12) Citrate <=> (3S)-Citryl-CoA. Reaction R01322. No gene is listed for this step.
13) (3S)-Citryl-CoA <=> Oxaloacetate + Acetyl-CoA. Reaction R00354. No gene is listed for this step.

## Reductive pentose phosphate cycle (Calvin cycle) (module M00165, partly present)
1) CO2 + D-Ribulose 1,5-bisphosphate <=> 3-Phospho-D-glycerate. Reaction R00024. No gene is listed for this step.
2) 3-Phospho-D-glycerate <=> 3-Phospho-D-glyceroyl phosphate. ATP + 3-Phospho-D-glycerate <=> ADP + 3-Phospho-D-glyceroyl phosphate (R01512, EC 2.7.2.3). Catalysed by phosphoglycerate kinase: K3U95_11740.
3) 3-Phospho-D-glyceroyl phosphate <=> D-Glyceraldehyde 3-phosphate. D-Glyceraldehyde 3-phosphate + Orthophosphate + NAD+ <=> 3-Phospho-D-glyceroyl phosphate + NADH + H+ (R01061, EC 1.2.1.12). Catalysed by glyceraldehyde 3-phosphate dehydrogenase (phosphorylating): K3U95_02420, gap (K3U95_11735).
4) D-Glyceraldehyde 3-phosphate <=> Glycerone phosphate (R01015, EC 5.3.1.1). Catalysed by triosephosphate isomerase (TIM): tpiA (K3U95_11745).
5) D-Glyceraldehyde 3-phosphate + Glycerone phosphate <=> D-Fructose 1,6-bisphosphate. D-Fructose 1,6-bisphosphate <=> Glycerone phosphate + D-Glyceraldehyde 3-phosphate (R01068, EC 4.1.2.13). Catalysed by fructose-bisphosphate aldolase, class I: K3U95_13490; fructose-bisphosphate aldolase, class II: fbaA (K3U95_03630).
6) D-Fructose 1,6-bisphosphate <=> D-Fructose 6-phosphate. D-Fructose 1,6-bisphosphate + H2O <=> D-Fructose 6-phosphate + Orthophosphate (R00762, EC 3.1.3.11). Catalysed by fructose-1,6-bisphosphatase II: glpX (K3U95_21875).
7) D-Fructose 6-phosphate + D-Glyceraldehyde 3-phosphate <=> D-Erythrose 4-phosphate + D-Xylulose 5-phosphate. Reaction R01067 (K3U95_08930, K3U95_08935, tkt), as in step 8 of module M00004.
8) D-Erythrose 4-phosphate + Glycerone phosphate <=> Sedoheptulose 1,7-bisphosphate. Sedoheptulose 1,7-bisphosphate <=> Glycerone phosphate + D-Erythrose 4-phosphate (R01829, EC 4.1.2.13). Catalysed by fructose-bisphosphate aldolase, class I: K3U95_13490; fructose-bisphosphate aldolase, class II: fbaA.
9) From the product of step 7: D-Erythrose 4-phosphate + D-Fructose 6-phosphate <=> Sedoheptulose 7-phosphate + D-Glyceraldehyde 3-phosphate. Reaction R08575 (tal), as in step 7 of module M00004.
10) From the product of step 8: Sedoheptulose 1,7-bisphosphate <=> Sedoheptulose 7-phosphate. Reaction R01845. No gene is listed for this step.
11) Sedoheptulose 7-phosphate + D-Glyceraldehyde 3-phosphate <=> D-Ribose 5-phosphate + D-Xylulose 5-phosphate. Reaction R01641 (K3U95_08930, K3U95_08935, tkt), as in step 6 of module M00004.
12) D-Ribose 5-phosphate <=> D-Ribulose 5-phosphate. Reaction R01056 (K3U95_03915, K3U95_10145), as in step 5 of module M00004.
13) From the product of step 11: D-Xylulose 5-phosphate <=> D-Ribulose 5-phosphate. Reaction R01529 (rpe), as in step 4 of module M00004.
14) D-Ribulose 5-phosphate <=> D-Ribulose 1,5-bisphosphate. Reaction R01523. No gene is listed for this step.

## F420 biosynthesis, archaea (module M00378, partly present)
1) 5-Amino-6-(1-D-ribitylamino)uracil <=> 5-Amino-5-(4-hydroxybenzyl)-6-(D-ribitylimino)-5,6-dihydrouracil. 5-Amino-6-(1-D-ribitylamino)uracil + L-Tyrosine + S-Adenosyl-L-methionine <=> 5-Amino-5-(4-hydroxybenzyl)-6-(D-ribitylimino)-5,6-dihydrouracil + Iminoglycine + L-Methionine + 5'-Deoxyadenosine (R12161, EC 2.5.1.147). Catalysed by FO synthase: K3U95_21350.
2) 5-Amino-5-(4-hydroxybenzyl)-6-(D-ribitylimino)-5,6-dihydrouracil <=> 7,8-Didemethyl-8-hydroxy-5-deazariboflavin. 5-Amino-5-(4-hydroxybenzyl)-6-(D-ribitylimino)-5,6-dihydrouracil + S-Adenosyl-L-methionine <=> 7,8-Didemethyl-8-hydroxy-5-deazariboflavin + Ammonia + L-Methionine + 5'-Deoxyadenosine (R12162, EC 4.3.1.32). Catalysed by FO synthase: K3U95_21350.
3) New starting compound: (2S)-2-Phospholactate <=> (2S)-Lactyl-2-diphospho-5'-guanosine. (2S)-2-Phospholactate + GTP <=> (2S)-Lactyl-2-diphospho-5'-guanosine + Diphosphate (R09397, EC 2.7.7.68). Catalysed by 2-phospho-L-lactate/phosphoenolpyruvate guanylyltransferase: cofC (K3U95_18265).
4) (2S)-Lactyl-2-diphospho-5'-guanosine + 7,8-Didemethyl-8-hydroxy-5-deazariboflavin <=> Coenzyme F420-0. 7,8-Didemethyl-8-hydroxy-5-deazariboflavin + (2S)-Lactyl-2-diphospho-5'-guanosine <=> Coenzyme F420-0 + GMP (R09398, EC 2.7.8.28). Catalysed by LPPG:FO 2-phospho-L-lactate transferase: cofD (K3U95_20440).
5) Coenzyme F420-0 <=> Coenzyme F420-1. Coenzyme F420-0 + GTP + L-Glutamate <=> Coenzyme F420-1 + GDP + Orthophosphate (R09399, EC 6.3.2.31). Catalysed by dehydro coenzyme F420 reductase / coenzyme F420-0:L-glutamate ligase / coenzyme F420-1:gamma-L-glutamate ligase: K3U95_20445.
6) Coenzyme F420-1 <=> Coenzyme F420. Coenzyme F420-1 + GTP + L-Glutamate <=> Coenzyme F420 + GDP + Orthophosphate (R09400, EC 6.3.2.34). Catalysed by dehydro coenzyme F420 reductase / coenzyme F420-0:L-glutamate ligase / coenzyme F420-1:gamma-L-glutamate ligase: K3U95_20445.

## Further reactions
* Acetyl-CoA <=> Malonyl-CoA. ATP + Acetyl-CoA + HCO3- <=> ADP + Orthophosphate + Malonyl-CoA (R00742, EC 6.4.1.2). Catalysed by acetyl-CoA carboxylase biotin carboxyl carrier protein: K3U95_20190; acetyl-CoA/propionyl-CoA/long-chain acyl-CoA carboxylase, biotin carboxylase, biotin carboxyl carrier protein: K3U95_20590; acetyl-CoA/propionyl-CoA carboxylase carboxyl transferase subunit: K3U95_16005.
* 3-Hydroxypropionyl-CoA <=> Propenoyl-CoA. 3-Hydroxypropionyl-CoA <=> Propenoyl-CoA + H2O (R03045, EC 4.2.1.17). Catalysed by enoyl-CoA hydratase: K3U95_09795, K3U95_11945, K3U95_18560, K3U95_22080; 3-hydroxyacyl-CoA dehydrogenase / enoyl-CoA hydratase / 3-hydroxybutyryl-CoA epimerase: K3U95_24110.
* Propenoyl-CoA <=> Propanoyl-CoA. Propanoyl-CoA + NADP+ <=> Propenoyl-CoA + NADPH + H+ (R00919, EC 1.3.1.-). Catalysed by acrylyl-CoA reductase (NADPH): K3U95_02205, K3U95_07420.
* Propanoyl-CoA <=> (S)-Methylmalonyl-CoA. ATP + Propanoyl-CoA + HCO3- <=> ADP + Orthophosphate + (S)-Methylmalonyl-CoA (R01859, EC 6.4.1.3). Catalysed by acetyl-CoA/propionyl-CoA/long-chain acyl-CoA carboxylase, biotin carboxylase, biotin carboxyl carrier protein: K3U95_20590; acetyl-CoA/propionyl-CoA carboxylase carboxyl transferase subunit: K3U95_16005; propionyl-CoA/long-chain acyl-CoA carboxylase carboxyl transferase subunit: K3U95_20545; acyl-CoA carboxylase epsilon subunit: K3U95_20550.
* (S)-Methylmalonyl-CoA <=> (R)-Methylmalonyl-CoA. (R)-Methylmalonyl-CoA <=> (S)-Methylmalonyl-CoA (R02765, EC 5.1.99.1). Catalysed by methylmalonyl-CoA/ethylmalonyl-CoA epimerase: mce (K3U95_08675).
* (R)-Methylmalonyl-CoA <=> Succinyl-CoA (R00833, EC 5.4.99.2). Catalysed by methylmalonyl-CoA mutase: mutA (K3U95_12035), scpA (K3U95_12040); methylmalonyl-CoA mutase, N-terminal domain: K3U95_08960; methylmalonyl-CoA mutase, C-terminal domain: K3U95_08965.
* 2-Methylfumaryl-CoA <=> 3-Methylfumaryl-CoA (R09283, EC 5.4.1.3). Catalysed by 2-methylfumaryl-CoA isomerase: K3U95_17970.
* Crotonoyl-CoA <=> (S)-3-Hydroxybutanoyl-CoA. (S)-3-Hydroxybutanoyl-CoA <=> Crotonoyl-CoA + H2O (R03026, EC 4.2.1.17). Catalysed by enoyl-CoA hydratase: K3U95_09795, K3U95_11945, K3U95_18560, K3U95_22080; 3-hydroxyacyl-CoA dehydrogenase / enoyl-CoA hydratase / 3-hydroxybutyryl-CoA epimerase: K3U95_24110.
* (S)-3-Hydroxybutanoyl-CoA <=> Acetoacetyl-CoA. (S)-3-Hydroxybutanoyl-CoA + NAD+ <=> Acetoacetyl-CoA + NADH + H+ (R01975, EC 1.1.1.35). Catalysed by 3-hydroxyacyl-CoA dehydrogenase / enoyl-CoA hydratase / 3-hydroxybutyryl-CoA epimerase: K3U95_24110.
* Acetoacetyl-CoA <=> Acetyl-CoA. 2 Acetyl-CoA <=> CoA + Acetoacetyl-CoA (R00238, EC 2.3.1.16, 2.3.1.9). Catalysed by acetyl-CoA C-acetyltransferase: K3U95_01555, K3U95_08680, K3U95_13865, K3U95_19175, K3U95_19240, K3U95_22060, K3U95_23085, K3U95_24115, K3U95_25025, K3U95_25230, K3U95_25315; acetyl-CoA acyltransferase: K3U95_09015, K3U95_09210, K3U95_11290, K3U95_21660, K3U95_22140.
* Catechol <=> 2-Hydroxymuconate semialdehyde. Catechol + Oxygen <=> 2-Hydroxymuconate semialdehyde (R00816, EC 1.13.11.2). Catalysed by catechol 2,3-dioxygenase: K3U95_07500.
* 4-Methylcatechol <=> 2-Hydroxy-5-methyl-cis,cis-muconic semialdehyde. 4-Methylcatechol + Oxygen <=> 2-Hydroxy-5-methyl-cis,cis-muconic semialdehyde (R05295, EC 1.13.11.2). Catalysed by catechol 2,3-dioxygenase: K3U95_07500.
* (2S)-Ethylmalonyl-CoA <=> (2R)-Ethylmalonyl-CoA (R09979, EC 5.1.99.1). Catalysed by methylmalonyl-CoA/ethylmalonyl-CoA epimerase: mce.
* Oxaloacetate + Acetyl-CoA <=> Citrate. Citrate + CoA <=> Acetyl-CoA + H2O + Oxaloacetate (R00351, EC 2.3.3.1). Catalysed by citrate synthase: K3U95_01960, K3U95_09935, K3U95_23870, K3U95_23890.
* Isocitrate <=> Oxalosuccinate. Isocitrate + NADP+ <=> Oxalosuccinate + NADPH + H+ (R01899, EC 1.1.1.42). Catalysed by isocitrate dehydrogenase: K3U95_07810.
* Oxalosuccinate <=> 2-Oxoglutarate. Oxalosuccinate <=> 2-Oxoglutarate + CO2 (R00268, EC 1.1.1.42). Catalysed by isocitrate dehydrogenase: K3U95_07810.
* 2-Oxoglutarate <=> L-Glutamate. L-Glutamate + NADP+ + H2O <=> 2-Oxoglutarate + Ammonia + NADPH + H+ (R00248, EC 1.4.1.13, 1.4.1.4). Catalysed by glutamate dehydrogenase (NADP+): gdhA (K3U95_22695); glutamate synthase (NADPH) large chain: gltB (K3U95_12425), gltB (K3U95_27810); glutamate synthase (NADPH) small chain: K3U95_12430, K3U95_27805.
* 5-Aminopentanoate <=> 5-Oxopentanoate. 5-Aminopentanoate + 2-Oxoglutarate <=> 5-Oxopentanoate + L-Glutamate (R02274, EC 2.6.1.48). Catalysed by 4-aminobutyrate aminotransferase / (S)-3-amino-2-methylpropionate transaminase / 5-aminovalerate transaminase: gabT (K3U95_02840), gabT (K3U95_06985), gabT (K3U95_11080).
* 5-Oxopentanoate <=> Glutarate. 5-Oxopentanoate + NAD+ + H2O <=> Glutarate + NADH + H+ (R02401, EC 1.2.1.20). Catalysed by succinate-semialdehyde dehydrogenase / glutarate-semialdehyde dehydrogenase: K3U95_02845, K3U95_06930, K3U95_23200, K3U95_24970, K3U95_27095, K3U95_27790.
* Glutaryl-CoA <=> Crotonoyl-CoA. Glutaryl-CoA + Electron-transferring flavoprotein <=> Crotonoyl-CoA + Reduced electron-transferring flavoprotein + CO2 (R02488, EC 1.3.8.6). Catalysed by glutaryl-CoA dehydrogenase: K3U95_06990.
* L-2-Aminoadipate 6-semialdehyde <=> L-2-Aminoadipate (R13037). Catalysed by L-aminoadipate-semialdehyde dehydrogenase: K3U95_20840.
* Glycine <=> L-Serine. 5,10-Methylenetetrahydrofolate + Glycine + H2O <=> Tetrahydrofolate + L-Serine (R00945, EC 2.1.2.1). Catalysed by glycine hydroxymethyltransferase: K3U95_21925.
* D-Glycerate <=> 2-Phospho-D-glycerate. D-Glycerate + ATP <=> 2-Phospho-D-glycerate + ADP (R08572, EC 2.7.1.165). Catalysed by glycerate 2-kinase: K3U95_17855.
* 2-Phospho-D-glycerate <=> Phosphoenolpyruvate. 2-Phospho-D-glycerate <=> Phosphoenolpyruvate + H2O (R00658, EC 4.2.1.11). Catalysed by enolase 1/2/3: eno (K3U95_22530).
* 4-Methylbenzyl alcohol <=> p-Tolualdehyde. 4-Methylbenzyl alcohol + NAD+ <=> p-Tolualdehyde + NADH + H+ (R05282, EC 1.1.1.90). Catalysed by aryl-alcohol dehydrogenase: K3U95_19900.
* 2-Methylbenzyl alcohol <=> 2-Methylbenzaldehyde. 2-Methylbenzyl alcohol + NAD+ <=> 2-Methylbenzaldehyde + NADH + H+ (R05348, EC 1.1.1.90). Catalysed by aryl-alcohol dehydrogenase: K3U95_19900.
* 3-Methylbenzyl alcohol <=> 3-Methylbenzaldehyde. 3-Methylbenzyl alcohol + NAD+ <=> 3-Methylbenzaldehyde + NADH + H+ (R05347, EC 1.1.1.90). Catalysed by aryl-alcohol dehydrogenase: K3U95_19900.
* 2-(1,2-Epoxy-1,2-dihydrophenyl)acetyl-CoA <=> 2-Oxepin-2(3H)-ylideneacetyl-CoA (R09837, EC 5.3.3.18). Catalysed by 2-(1,2-epoxy-1,2-dihydrophenyl)acetyl-CoA isomerase: K3U95_15780, K3U95_19190.
* 3-Oxo-5,6-dehydrosuberyl-CoA <=> 5-Carboxy-2-pentenoyl-CoA. 3-Oxo-5,6-dehydrosuberyl-CoA + CoA <=> 5-Carboxy-2-pentenoyl-CoA + Acetyl-CoA (R09839, EC 2.3.1.223). Catalysed by 2-(1,2-epoxy-1,2-dihydrophenyl)acetyl-CoA isomerase: K3U95_15780, K3U95_19190.
* 5-Carboxy-2-pentenoyl-CoA <=> (3S)-3-Hydroxyadipyl-CoA. 5-Carboxy-2-pentenoyl-CoA + H2O <=> (3S)-3-Hydroxyadipyl-CoA (R06942, EC 4.2.1.17). Catalysed by enoyl-CoA hydratase: K3U95_09795, K3U95_11945, K3U95_18560, K3U95_22080; 3-hydroxyacyl-CoA dehydrogenase / enoyl-CoA hydratase / 3-hydroxybutyryl-CoA epimerase: K3U95_24110.
